KBase model GCF_001302585.1: D-Glutamine and D-glutamate metabolism
Organism: Kibdelosporangium phytohabitans
3 reactions and 2 genes.
The model file names no subsystems; reactions are grouped by the subsystem or pathway that their identifiers have in BiGG, VMH, KEGG or MetaCyc, so a group may be only a fragment of its pathway.

1. UDP-N-acetylmuramate:L-alanine ligase (ADP-forming), EC 6.3.2.8
   ATP + L-Alanine + UDP-MurNAc -> ADP + Phosphate + H+ + UDP-N-acetylmuramoyl-L-alanine  (cytosol)
   Genes: AOZ06_RS43705

2. UDP-N-acetylmuramoyl-L-alanine:D-glutamate ligase(ADP-forming), EC 6.3.2.9
   ATP + D-Glutamate + UDP-N-acetylmuramoyl-L-alanine -> ADP + Phosphate + H+ + UDP-N-acetylmuramoyl-L-alanyl-D-glutamate  (cytosol)

3. glutamate racemase, EC 5.1.1.3
   L-Glutamate <-> D-Glutamate  (cytosol)
   Genes: AOZ06_RS09790

Genes: AOZ06_RS43705, AOZ06_RS09790